Shewanella_putrefaciens_CN-32_SEED_model (yw595/SEED): Histidine Biosynthesis
Organism: Shewanella putrefaciens
9 reactions and 7 genes.

1. L-Histidinol-phosphate phosphohydrolase (rxn02160), EC 3.1.3.15
   H2O + L-histidinol-phosphate -> Phosphate + H+ + L-Histidinol  (cytosol)
   Genes: peg.2287

2. L-Histidinol:NAD+ oxidoreductase (rxn02159), EC 1.1.1.23
   NAD + L-Histidinol <-> NADH + H+ + L-Histidinal  (cytosol)
   Genes: peg.2285

3. L-Histidinal:NAD+ oxidoreductase (rxn00863), EC 1.1.1.23
   H2O + NAD + L-Histidinal <-> NADH + 2 H+ + L-Histidine  (cytosol)
   Genes: peg.2285

4. 5-Amino-2-oxopentanoate:2-oxoglutarate aminotransferase (rxn02320), EC 2.6.1.9
   2-Oxoglutarate + L-histidinol-phosphate <-> L-Glutamate + imidazole acetol-phosphate  (cytosol)
   Genes: peg.2286

5. 1-(5-Phospho-D-ribosyl)-ATP:pyrophosphate phosphoribosyl-transferase (rxn00789), EC 2.4.2.17
   ATP + PRPP -> PPi + Phosphoribosyl-ATP  (cytosol)
   Genes: peg.2284

6. Phosphoribosyl-ATP pyrophosphohydrolase (rxn02834), EC 3.6.1.31
   H2O + Phosphoribosyl-ATP -> PPi + Phosphoribosyl-AMP  (cytosol)
   Genes: peg.2291

7. 1-(5-phospho-D-ribosyl)-AMP 1,6-hydrolase (rxn02835), EC 3.5.4.19
   H2O + Phosphoribosyl-AMP <-> phosphoribosylformiminoaicar-phosphate  (cytosol)
   Genes: peg.2291

8. Imidazole-glycerol-3-phosphate synthase (rxn03135), EC 2.4.2.-, 4.1.3.-, 4.3.2.10
   L-Glutamine + phosphoribulosylformimino-AICAR-phosphate -> L-Glutamate + H+ + D-erythro-imidazol-glycerol-phosphate + AICAR  (cytosol)
   Genes: peg.2288 and peg.2290

9. D-erythro-1-(Imidazol-4-yl)glycerol 3-phosphate hydro-lyase (rxn02473), EC 4.2.1.19
   D-erythro-imidazol-glycerol-phosphate -> H2O + imidazole acetol-phosphate  (cytosol)
   Genes: peg.2287

Genes: peg.2287, peg.2285, peg.2291, peg.2286, peg.2284, peg.2288, peg.2290